Cardiolipin Biosynthesis CL(18:2(9Z,12Z)/22:6(4Z,7Z,10Z,13Z,16Z,19Z)/20:4(5Z,8Z,11Z,14Z)/20:4(5Z,8Z,11Z,14Z)) (SMP0095012, PW096033)

Organism: Rattus norvegicus
Category: Metabolic

Summary:
Cardiolipin (CL) is an important component of the inner mitochondrial membrane where it constitutes about 20% of the total lipid composition. It is essential for the optimal function of numerous enzymes that are involved in mitochondrial energy metabolism (Wikipedia). Cardiolipin biosynthesis occurs mainly in the mitochondria, but there also exists an alternative synthesis route for CDP-diacylglycerol that takes place in the endoplasmic reticulum. This second route may supplement this pathway. All membrane-localized enzymes are coloured dark green in the image. First, dihydroxyacetone phosphate (or glycerone phosphate) from glycolysis is used by the cytosolic enzyme glycerol-3-phosphate dehydrogenase [NAD(+)] to synthesize sn-glycerol 3-phosphate. Second, the mitochondrial outer membrane enzyme glycerol-3-phosphate acyltransferase esterifies an acyl-group to the sn-1 position of sn-glycerol 3-phosphate to form 1-acyl-sn-glycerol 3-phosphate (lysophosphatidic acid or LPA). Third, the enzyme 1-acyl-sn-glycerol-3-phosphate acyltransferase converts LPA into phosphatidic acid (PA or 1,2-diacyl-sn-glycerol 3-phosphate) by esterifying an acyl-group to the sn-2 position of the glycerol backbone. PA is then transferred to the inner mitochondrial membrane to continue cardiolipin synthesis. Fourth, magnesium-dependent phosphatidate cytidylyltransferase catalyzes the conversion of PA into CDP-diacylglycerol. Fifth, CDP-diacylglycerol--glycerol-3-phosphate 3-phosphatidyltransferase synthesizes phosphatidylglycerophosphate (PGP). Sixth, phosphatidylglycerophosphatase and protein-tyrosine phosphatase dephosphorylates PGP to form phosphatidylglycerol (PG). Last, cardiolipin synthase catalyzes the synthesis of cardiolipin by transferring a phosphatidyl group from a second CDP-diacylglycerol to PG. It requires a divalent metal cation cofactor.

Steps:
1. NADH + Dihydroxyacetone phosphate + Hydrogen Ion => NAD + Glycerol 3-phosphate; catalysed by Glycerol-3-phosphate dehydrogenase [NAD(+)], cytoplasmic (Gpd1l)
2. Linoleoyl-CoA + Glycerol 3-phosphate => Coenzyme A + LPA(18:2(9Z,12Z)/0:0); catalysed by Glycerol-3-phosphate acyltransferase 2, mitochondrial (Gpat2)
3. Docosahexaenoyl-CoA + LPA(18:2(9Z,12Z)/0:0) => Coenzyme A + PA(18:2(9Z,12Z)/22:6(4Z,7Z,10Z,13Z,16Z,19Z)); catalysed by 1-acylglycerol-3-phosphate O-acyltransferase 1
4. Transport: PA(18:2(9Z,12Z)/22:6(4Z,7Z,10Z,13Z,16Z,19Z)) [Mitochondrial Outer Membrane] => PA(18:2(9Z,12Z)/22:6(4Z,7Z,10Z,13Z,16Z,19Z)) [Mitochondrial Inner Membrane]
5. Cytidine triphosphate + PA(18:2(9Z,12Z)/22:6(4Z,7Z,10Z,13Z,16Z,19Z)) => CDP-DG(18:2(9Z,12Z)/22:6(4Z,7Z,10Z,13Z,16Z,19Z)) + Pyrophosphate; catalysed by Phosphatidate cytidylyltransferase (Cds2); EC 2.7.7.41
6. CDP-DG(18:2(9Z,12Z)/22:6(4Z,7Z,10Z,13Z,16Z,19Z)) + Glycerol 3-phosphate => Cytidine monophosphate + PGP(18:2(9Z,12Z)/22:6(4Z,7Z,10Z,13Z,16Z,19Z)); catalysed by CDP-diacylglycerol--glycerol-3-phosphate 3-phosphatidyltransferase (Pgs1); EC 2.7.8.5
7. Water + PGP(18:2(9Z,12Z)/22:6(4Z,7Z,10Z,13Z,16Z,19Z)) => PG(18:2(9Z,12Z)/22:6(4Z,7Z,10Z,13Z,16Z,19Z)) + Phosphate; catalysed by Phosphatidylglycerophosphatase and protein-tyrosine phosphatase 1 (Ptpmt1)
8. PG(18:2(9Z,12Z)/22:6(4Z,7Z,10Z,13Z,16Z,19Z)) + CDP-DG(20:4(5Z,8Z,11Z,14Z)/20:4(5Z,8Z,11Z,14Z)) => Cytidine monophosphate + CL(18:2(9Z,12Z)/22:6(4Z,7Z,10Z,13Z,16Z,19Z)/20:4(5Z,8Z,11Z,14Z)/20:4(5Z,8Z,11Z,14Z)); catalysed by Cardiolipin synthase (CMP-forming) (Crls1)

Linked pathways:
Glycolysis via Dihydroxyacetone phosphate

Proteins:
Phosphatidate cytidylyltransferase (Cds2, G3V8W2); Phosphatidylglycerophosphatase and protein-tyrosine phosphatase 1 (Ptpmt1, G3V7B6); CDP-diacylglycerol--glycerol-3-phosphate 3-phosphatidyltransferase (Pgs1, D4A5W8); Cardiolipin synthase (CMP-forming) (Crls1, Q5U2V5); Glycerol-3-phosphate dehydrogenase [NAD(+)] (Gpd1l, D3ZAP9); Glycerol-3-phosphate acyltransferase 2, mitochondrial (Gpat2, D3ZI76); 1-acylglycerol-3-phosphate O-acyltransferase 1

Metabolites:
CDP-DG(18:2(9Z,12Z)/22:6(4Z,7Z,10Z,13Z,16Z,19Z)); CDP-DG(20:4(5Z,8Z,11Z,14Z)/20:4(5Z,8Z,11Z,14Z)); CL(18:2(9Z,12Z)/22:6(4Z,7Z,10Z,13Z,16Z,19Z)/20:4(5Z,8Z,11Z,14Z)/20:4(5Z,8Z,11Z,14Z)); Coenzyme A; Cytidine monophosphate; Cytidine triphosphate; Dihydroxyacetone phosphate; Docosahexaenoyl-CoA; Glycerol 3-phosphate; Hydrogen Ion; LPA(18:2(9Z,12Z)/0:0); Linoleoyl-CoA; NAD; NADH; PA(18:2(9Z,12Z)/22:6(4Z,7Z,10Z,13Z,16Z,19Z)); PG(18:2(9Z,12Z)/22:6(4Z,7Z,10Z,13Z,16Z,19Z)); PGP(18:2(9Z,12Z)/22:6(4Z,7Z,10Z,13Z,16Z,19Z)); Phosphate; Pyrophosphate; Water